One subsystem of AGORA2 Acinetobacter baumannii AB 1594 8, a genome-scale metabolic model of Acinetobacter baumannii AB 1594 8, version 2.01: 11 reactions and 17 genes.

reaction | equation | compartment | EC | gene rule | PMID
2-Oxo-2,5-dihydrofuran-5-acetate delta3-delat2-isomerase | Muconolactone <-> 5-Oxo-4,5-dihydrofuran-2-acetate | cytosol | 5.3.3.4 | B743_RS0102065 | -
3-oxoadipate enol-lactone hydrolase | 5-Oxo-4,5-dihydrofuran-2-acetate + H2O -> 3-Oxoadipate + H+ | cytosol | 3.1.1.24 | B743_RS0110665 or B743_RS0110480 | -
protocatechuate 3,4-dioxygenase | Protocatechuate + O2 -> 3-Carboxy-cis,cis-muconate + 2 H+ | cytosol | 1.13.11.3 | B743_RS0110500 or B743_RS0110495 | -
2-Carboxy-2,5-dihydro-5-oxofuran-2-acetate lyase (decyclizing) | 2-Carboxy-2,5-dihydro-5-oxofuran-2-acetate <-> 3-Carboxy-cis,cis-muconate + H+ | cytosol | 5.5.1.2 | B743_RS0110475 | -
3-oxoadipyl-CoA thiolase | CoA + 3-Oxoadipyl-CoA -> Acetyl-CoA + Succinyl-CoA | cytosol | 2.3.1.174 | - | -
benzoate 1,2-dioxygenase | benzoate + H+ + NADH + O2 -> cis-1,2-dihydroxycyclohexa-3,5-diene-1-carboxylate + NAD+ | cytosol | 1.14.12.10 | (B743_RS0108405 or B743_RS0102345) or (B743_RS0102350 or B743_RS0108410 or B743_RS0110615) | -
1,2-dihydrodihydroxybenzoate dehydrogenase | cis-1,2-dihydroxycyclohexa-3,5-diene-1-carboxylate + NAD+ -> Catechol + CO2 + H+ + NADH | cytosol | 1.3.1.25 | B743_RS0102335 | -
catechol 1,2-dioxygenase | Catechol + O2 -> cis,cis-Muconate + H+ | cytosol | 1.13.11.1 | B743_RS0102060 | -
muconate cycloisomerase | cis,cis-Muconate + H+ <-> mucolactone | cytosol | 5.5.1.1 | B743_RS0102070 | -
Benzoate 1,2-dioxygenase, NADP | benzoate + H+ + NADPH + O2 -> cis-1,2-dihydroxycyclohexa-3,5-diene-1-carboxylate + NADP+ | cytosol | 1.14.12.10 | (B743_RS0102345 or B743_RS0108405) or (B743_RS0110615 or B743_RS0102350 or B743_RS0108410) | -
4-carboxymuconolactone decarboxylase | 2-Carboxy-2,5-dihydro-5-oxofuran-2-acetate + H+ -> 5-Oxo-4,5-dihydrofuran-2-acetate + CO2 | cytosol | 4.1.1.44 | B743_RS0102895 or B743_RS0110490 or B743_RS0118345 | -

Genes: B743_RS0102065, B743_RS0110500, B743_RS0110495, B743_RS0108405, B743_RS0102345, B743_RS0102350, B743_RS0108410, B743_RS0110615, B743_RS0102335, B743_RS0102060, B743_RS0102895, B743_RS0110490, B743_RS0118345, B743_RS0102070, B743_RS0110665, B743_RS0110480, B743_RS0110475

Subsystem: Benzoate degradation